MetaCyc:pyrimidine ribonucleosides salvage I in an organism or community that the file does not name
Subsystem of Model Exported from COBRA Toolbox (emilpaulitz/PCM), a genome-scale metabolic model of an organism or community that the file does not name. It holds 3 reactions and 4 genes.

- Adenosine 5-triphosphate + Cytidine -> Adenosine 5-diphosphate + Cytidine 5-monophosphate + H+, proton in the chloroplast. ATP:cytidine 5'-phosphotransferase (EC 2.7.1.213, 2.7.1.48), encoded by lcl_NC_045139.1_prot_XP_031474655.1_1346 or lcl_NC_045140.1_prot_XP_031479697.1_1118. Imported from aragem model, gpr from Uniprot
- H2O, water + H+, proton + Cytidine -> Ammonia + Uridine in the chloroplast. cytidine aminohydrolase (EC 3.5.4.5), encoded by Potri.006G150600 or Potri.018G066400. Evidence and GPR from Uniprot or BRENDA
- Adenosine 5-triphosphate + Uridine -> Adenosine 5-diphosphate + H+, proton + Uridine 5-phosphate in the chloroplast. ATP:uridine 5'-phosphotransferase (EC 2.7.1.213, 2.7.1.48), encoded by lcl_NC_045139.1_prot_XP_031474655.1_1346 or lcl_NC_045140.1_prot_XP_031479697.1_1118. Imported from aragem model, gpr from Uniprot